Burkholderia.gladioli_5_model (LanCong07/maize): Pyruvate metabolism
Organism: Burkholderia gladioli
5 reactions and 2 genes.
The model file names no subsystems; reactions are grouped by the subsystem or pathway that their identifiers have in BiGG, VMH, KEGG or MetaCyc, so a group may be only a fragment of its pathway.

reaction | equation | compartment | EC | gene rule | PMID
2-alpha-Hydroxyethylthiamine diphosphate lipoamide | Hydroxy ethyl Thiamin diphosphate + Lipoamide <-> S-Acetyldihydrolipoamide + Thiamine diphosphate | cytosol | - | bin1_SPAdes_re_assembly_contigs_fa_91 | -
Acetyl-CoA synthetase | Acetate + ATP + Coenzyme A -> Acetyl-CoA + AMP + Diphosphate | cytosol | 6.2.1.1 | bin1_SPAdes_re_assembly_contigs_fa_55 | -
Alcohol dehydrogenase (L-lactaldehyde) | L-Lactaldehyde + Nicotinamide adenine dinucleotide <-> H+ + Methylglyoxal + Nicotinamide adenine dinucleotide - reduced | cytosol | 1.1.1.21, 1.1.1.6, 1.1.1.78 | - | -
Aldose reductase (acetol) | Acetol cytosol + H+ + Nicotinamide adenine dinucleotide phosphate - reduced -> (S)-Propane-1,2-diol + Nicotinamide adenine dinucleotide phosphate | cytosol | - | - | -
L LACD | 2 Ferricytochrome c C42H52FeN8O6S2 + L-Lactate -> 2 Ferrocytochrome c C42H53FeN8O6S2 + Pyruvate | cytosol | - | - | -